Reactions with no subsystem in Streptococcus pneumoniae serotype 4 (strain ATCC BAA-334 / TIGR4) (part 1 of 4)
Subsystem of Path2Models BMID000000140443, a genome-scale metabolic model of Streptococcus pneumoniae serotype 4 (strain ATCC BAA-334 / TIGR4). It holds 486 reactions and 232 genes.

1. R02508 (MNXR15065_i), EC 2.5.1.48
   H(+) + succinate(2-) + cystathionine <-> L-cysteine zwitterion + O-succinyl-L-homoserinate(1-)  (intracellular)
   Genes: SP_1525
   KEGG R02508

2. O3-acetyl-L-serine:thiosulfate 2-amino-2-carboxyethyltransferase (reducing, L-cysteine-forming) (MNXR15807_i), EC 2.5.1.47, 2.5.1.49, 4.2.99.8
   H(+) + thioredoxin + trioxidosulfanidosulfate(1-) + O-acetyl-L-serine zwitterion <-> thioredoxin disulfide + acetate + L-cysteine zwitterion + HSO(3)(-)  (intracellular)
   Genes: SP_2210
   KEGG R04859

3. O3-Acetyl-L-serine acetate-lyase (adding hydrogen sulfide) (MNXR15376_i), EC 2.5.1.47
   2 H(+) + acetate + L-selenocysteine zwitterion <-> H(+) + O-acetyl-L-serine zwitterion + hydrogen selenide  (intracellular)
   Genes: MetaCyc_GHGN_2269_MONOMER
   KEGG R03601

4. MNXR62394_i, EC 1.2.5.1
   H2O + pyruvate + L-glutamine residue <-> CO(2) + an ubiquinol + acetate  (intracellular)
   Genes: MetaCyc_GHGN_731_MONOMER

5. MNXR63948_i, EC 1.3.5.2, 1.3.99.11
   (S)-dihydroorotate + L-glutamine residue <-> an ubiquinol + orotate  (intracellular)
   Genes: MetaCyc_GHGN_967_MONOMER

6. MNXR62271_i, EC 1.1.5.5
   ethanol + L-glutamine residue <-> an ubiquinol + acetaldehyde  (intracellular)
   Genes: MetaCyc_GHGN_291_MONOMER or MetaCyc_GHGN_2071_MONOMER

7. MNXR63900_i, EC 1.1.5.3
   L-glutamine residue + sn-glycerol 3-phosphate(2-) <-> an ubiquinol + glycerone phosphate  (intracellular)
   Genes: MetaCyc_GHGN_2244_MONOMER

8. MNXR61961_i, EC 1.1.5.2
   beta-D-glucose + L-glutamine residue <-> an ubiquinol + D-glucono-1,5-lactone  (intracellular)

9. MNXR21689_i
   fluoroacetaldehyde + glycerone phosphate <-> 5-fluoro-5-deoxy-d-ribulose-1-phosphate  (intracellular)

10. MNXR21688_i, EC 5.3.1.-
   5-fluoro-5-deoxy-D-ribose-1-phosphate <-> 5-fluoro-5-deoxy-d-ribulose-1-phosphate  (intracellular)

11. Phosphoenolpyruvate:glycerone phosphotransferase (MNXR1539_i), EC 2.7.1.121
   pyruvate + glycerone phosphate <-> glycerone + phosphoenolpyruvate  (intracellular)
   Genes: MetaCyc_GHGN_1181_MONOMER
   KEGG R01012

12. MNXR37937_i, EC 4.1.2.-
   glycerone + D-glyceraldehyde 3-phosphate <-> beta-D-fructofuranose 6-phosphate(2-)  (intracellular)
   Genes: MetaCyc_GHGN_258_MONOMER

13. MNXR37417_i, EC 2.7.1.4
   H(+) + ADP + beta-D-fructofuranose 6-phosphate(2-) <-> keto-D-fructose + ATP  (intracellular)
   Genes: MetaCyc_GHGN_1728_MONOMER

14. MNXR37936_i, EC 5.1.3.-
   beta-D-fructofuranose 6-phosphate(2-) <-> D-allulose-6-phosphate  (intracellular)
   Genes: MetaCyc_GHGN_1623_MONOMER

15. MNXR24157_i, EC 5.3.1.-
   D-allose-6-phosphate <-> D-allulose-6-phosphate  (intracellular)
   Genes: MetaCyc_GHGN_1197_MONOMER

16. MNXR37190_i, EC 1.1.1.17
   H(+) + NADH(2-) + beta-D-fructofuranose 6-phosphate(2-) <-> NAD(+) + D-mannitol 1-phosphate  (intracellular)
   Genes: MetaCyc_GHGN_403_MONOMER

17. pyruvate:NAD+ 2-oxidoreductase (CoA-acetylating) (MNXR4132_i), EC 1.2.1.-, 1.2.1.51, 1.2.4.1, 1.8.1.4, 2.3.1.12
   CoA + pyruvate + NAD(+) <-> NADH(2-) + CO(2) + acetyl-CoA(4-)  (intracellular)
   Genes: SP_0251 or SP_0459 or SP_1161 or SP_1162 or SP_1163 or SP_1164 or MetaCyc_GHGN_1595_MONOMER
   KEGG R00209

18. Acetyl-CoA:carbon-dioxide ligase (ADP-forming) (MNXR48676_i), EC 6.4.1.2
   acetyl-CoA(4-) + Carboxybiotin-carboxyl-carrier protein <-> malonyl-CoA(5-) + Holo-[carboxylase]  (intracellular)
   Genes: SP_0423 or SP_0425 or SP_0426 or SP_0427
   KEGG R04386

19. biotin-carboxyl-carrier-protein:carbon-dioxide ligase (ADP-forming) (MNXR48675_i), EC 6.3.4.14
   ATP + bicarbonate + Holo-[carboxylase] <-> Carboxybiotin-carboxyl-carrier protein + ADP + phosphate  (intracellular)
   Genes: SP_0425 or SP_0423 or SP_0426 or SP_0427
   KEGG R04385

20. MNXR61852_i, EC 6.4.1.2
   H(+) + ADP + phosphate + malonyl-CoA <-> acetyl-CoA(4-) + ATP + bicarbonate  (intracellular)
   Genes: MetaCyc_GHGN_429_MONOMER or MetaCyc_GHGN_431_MONOMER or MetaCyc_GHGN_432_MONOMER or MetaCyc_GHGN_433_MONOMER

21. MNXR62331_i, EC 1.2.1.27
   H(+) + NADH(2-) + bicarbonate + propanoyl-CoA <-> CoA + H2O + NAD(+) + (S)-methylmalonate semialdehyde  (intracellular)
   Genes: MetaCyc_GHGN_1124_MONOMER

22. RXN-14056
   (R)-methylmalonate-semialdehyde <-> (S)-methylmalonate semialdehyde  (intracellular)

23. 2-Oxoglutarate dehydrogenase complex (MNXR595_i), EC 1.2.1.52, 1.2.4.2, 1.8.1.4, 2.3.1.61
   CoA + 2-oxoglutarate + NAD(+) <-> NADH(2-) + CO(2) + succinyl-CoA(5-)  (intracellular)
   Genes: SP_1161
   KEGG R08549

24. 2-oxoglutarate:[dihydrolipoyllysine-residue succinyltransferase]-lipoyllysine 2-oxidoreductase (decarboxylating, acceptor-succinylating) (MNXR48458_i), EC 1.2.4.2
   2 H(+) + 2-oxoglutarate + Enzyme N6-(lipoyl)lysine <-> CO(2) + [Dihydrolipoyllysine-residue succinyltransferase] S-succinyldihydrolipoyllysine  (intracellular)
   Genes: SP_1161
   KEGG R01700

25. MNXR61463_i, EC 1.2.4.4
   H(+) + 3-methyl-2-oxobutanoate + an [apo BCAA dehydrogenase E2 protein] N6-lipoyl-L-lysine <-> an [apo BCAA dehydrogenase E2 protein] N6-S-[2-methylpropanoyl]dihydrolipoyl-L-lysine + CO(2)  (intracellular)

26. MNXR19382_i, EC 2.3.1.168
   isobutyryl-CoA + an [apo BCAA dehydrogenase E2 protein] N6-dihydrolipoyl-L-lysine <-> an [apo BCAA dehydrogenase E2 protein] N6-S-[2-methylpropanoyl]dihydrolipoyl-L-lysine + CoA  (intracellular)

27. 3-methyl-2-oxobutanoate:NAD+ oxidoreductase (CoA-mehtylpropanoylating) (MNXR3956_i), EC 1.2.1.25
   CoA + 3-methyl-2-oxobutanoate + NAD(+) <-> NADH(2-) + CO(2) + isobutyryl-CoA  (intracellular)
   KEGG R01210

28. MNXR63788_i, EC 2.3.1.41
   H(+) + a palmitoyl-[acp] + malonyl-CoA <-> a 3-oxo-stearoyl-[acp] + CoA + CO(2)  (intracellular)
   Genes: MetaCyc_GHGN_423_MONOMER or MetaCyc_GHGN_428_MONOMER

29. RXN3O-1803
   a palmitoyl-[acp] + a malonyl-[acp] <-> a 3-oxo-stearoyl-[acp] + CO(2) + holo-[acyl-carrier protein]  (intracellular)

30. MNXR23932_i, EC 1.1.1.100
   H(+) + a 3-oxo-stearoyl-[acp] + NADPH <-> a (R)-3-hydroxystearoyl-[acp] + NADP(+)  (intracellular)

31. MNXR23933_i, EC 4.2.1.59
   a trans-octadec-2-enoyl-[acp] + H2O <-> a (R)-3-hydroxystearoyl-[acp]  (intracellular)

32. MNXR3146_i, EC 1.1.1.86
   H(+) + (S)-2-hydroxy-2-ethyl-3-oxobutanoate + NADPH <-> (2R,3R)-2,3-dihydroxy-3-methylpentanoate + NADP(+)  (intracellular)
   Genes: MetaCyc_GHGN_453_MONOMER

33. primary_alcohol:NADP+ oxidoreductase (MNXR14636_i), EC 1.1.1.2, 1.1.1.71
   H(+) + aldehyde + NADPH <-> NADP(+) + a primary alcohol  (intracellular)
   Genes: MetaCyc_GHGN_291_MONOMER or MetaCyc_GHGN_1275_MONOMER or MetaCyc_GHGN_1863_MONOMER or MetaCyc_GHGN_2071_MONOMER or MetaCyc_GHGN_2100_MONOMER
   KEGG R00625, R07328

34. alcohol:azurin oxidoreductase (MNXR37389_i), EC 1.1.9.1
   a primary alcohol + an oxidized azurin <-> aldehyde + a reduced azurin  (intracellular)
   Genes: MetaCyc_GHGN_291_MONOMER or MetaCyc_GHGN_2071_MONOMER
   KEGG R09480

35. MNXR37386_i, EC 1.1.2.7
   2 an oxidized cytochrome cL + a primary alcohol <-> 2 a reduced cytochrome cL + aldehyde  (intracellular)
   Genes: MetaCyc_GHGN_291_MONOMER or MetaCyc_GHGN_2071_MONOMER

36. MNXR37387_i, EC 1.1.2.8
   a primary alcohol + 2 an oxidized cytochrome c550 <-> aldehyde + 2 a reduced cytochrome c550  (intracellular)
   Genes: MetaCyc_GHGN_291_MONOMER or MetaCyc_GHGN_2071_MONOMER

37. MNXR63926_i, EC 1.11.1.15
   thioredoxin + alkyl hydroperoxide <-> thioredoxin disulfide + H2O + a primary alcohol  (intracellular)
   Genes: MetaCyc_GHGN_1658_MONOMER

38. 6-Phospho-beta-D-galactoside 6-phosphogalactohydrolase (MNXR56526_i), EC 3.2.1.85
   6-phospho-beta-D-galactoside + H2O <-> D-galactose 6-phosphate + a primary alcohol  (intracellular)
   Genes: MetaCyc_GHGN_483_MONOMER or MetaCyc_GHGN_1189_MONOMER
   KEGG R03255

39. MNXR64198_i
   thioredoxin <-> thioredoxin disulfide + 2 e(-)  (intracellular)

40. 2'-Deoxyribonucleoside diphosphate:oxidized-thioredoxin 2'-oxidoreductase (MNXR7457_i), EC 1.17.4.1
   thioredoxin + ribonucleoside diphosphate <-> thioredoxin disulfide + H2O + 2'-deoxyribonucleoside diphosphate  (intracellular)
   Genes: MetaCyc_GHGN_1184_MONOMER or MetaCyc_GHGN_1185_MONOMER
   KEGG R04294

41. 2'-Deoxyribonucleoside triphosphate:oxydized-thioredoxin 2'-oxidoreductase (MNXR7456_i), EC 1.17.4.2
   thioredoxin + ribonucleoside triphosphate <-> thioredoxin disulfide + H2O + 2'-deoxyribonucleoside triphosphate  (intracellular)
   Genes: MetaCyc_GHGN_208_MONOMER
   KEGG R04315

42. Deoxynucleoside triphosphate:DNA deoxynucleotidyltransferase (MNXR59141_i), EC 2.7.7.31, 2.7.7.49, 2.7.7.7
   2'-deoxyribonucleoside triphosphate + DNA <-> diphosphate(3-) + DNA  (intracellular)
   Genes: MetaCyc_GHGN_38_MONOMER or MetaCyc_GHGN_767_MONOMER or MetaCyc_GHGN_804_MONOMER or MetaCyc_GHGN_997_MONOMER or MetaCyc_GHGN_2_MONOMER or MetaCyc_GHGN_280_MONOMER or MetaCyc_GHGN_464_MONOMER or MetaCyc_GHGN_869_MONOMER or MetaCyc_GHGN_900_MONOMER or MetaCyc_GHGN_940_MONOMER
   KEGG R00379

43. MNXR61655_i, EC 3.1.26.4
   H2O + a RNA-DNA hybrid <-> DNA + a nucleoside monophosphate  (intracellular)
   Genes: MetaCyc_GHGN_409_MONOMER or MetaCyc_GHGN_1161_MONOMER

44. MNXR61637_i, EC 3.1.11.6
   H2O + single-stranded DNA <-> a single-stranded oligodeoxyribonucleotide + a nucleoside monophosphate  (intracellular)
   Genes: MetaCyc_GHGN_1211_MONOMER or MetaCyc_GHGN_1212_MONOMER

45. MNXR38001_i, EC 3.1.13.5
   a tRNA precursor with a 5' extension and a short 3' extension <-> a tRNA precursor with a 5' extension + a nucleoside monophosphate  (intracellular)

46. MNXR37999_i, EC 2.7.7.56
   ribonucleoside diphosphate + a tRNA precursor with a 5' extension <-> a tRNA precursor with a 5' extension and a short 3' extension + phosphate  (intracellular)

47. MNXR24313_i, EC 3.1.26.12
   a polycistronic tRNA precursor <-> a tRNA precursor with a 5' extension and a short 3' extension + a polycistronic tRNA precursor  (intracellular)

48. MNXR37998_i, EC 3.1.13.1
   a tRNA precursor with a 5' extension and a long 3' trailer <-> a tRNA precursor with a 5' extension and a short 3' extension + a nucleoside monophosphate  (intracellular)
   Genes: MetaCyc_GHGN_592_MONOMER

49. MNXR19665_i, EC 3.1.26.5
   a tRNA precursor with a 5' extension and a short 3' extension <-> a single-stranded RNA + a tRNA precursor with a short 3' extension  (intracellular)
   Genes: MetaCyc_GHGN_2087_MONOMER

50. MNXR19663_i, EC 3.1.26.3
   RNase III mRNA processing substrate <-> RNase III processing product mRNA + 2 a single-stranded RNA  (intracellular)
   Genes: MetaCyc_GHGN_1252_MONOMER

51. MNXR24308_i, EC 3.1.26.5
   a tRNA precursor with a 5' extension <-> a single-stranded RNA + an uncharged tRNA  (intracellular)
   Genes: MetaCyc_GHGN_2087_MONOMER

52. MNXR38002_i, EC 3.1.13.5
   a tRNA precursor with a short 3' extension <-> an uncharged tRNA + a nucleoside monophosphate  (intracellular)

53. MNXR38000_i, EC 2.7.7.56
   ribonucleoside diphosphate + an uncharged tRNA <-> a tRNA precursor with a short 3' extension + phosphate  (intracellular)

54. MNXR37944_i, EC 3.1.13.1
   a tRNA precursor with a 5' extension and a long 3' trailer <-> a tRNA precursor with a 5' extension + a nucleoside monophosphate  (intracellular)
   Genes: MetaCyc_GHGN_979_MONOMER

55. MNXR24306_i, EC 3.1.26.12
   a polycistronic tRNA precursor <-> a polycistronic tRNA precursor + a tRNA precursor with a 5' extension and a long 3' trailer  (intracellular)

56. MNXR61938_i, EC 6.5.1.2
   DNA + NAD(+) + (deoxynucleotides)(m) <-> AMP + beta-nicotinamide D-ribonucleotide + (deoxynucleotides)(m)  (intracellular)
   Genes: MetaCyc_GHGN_1122_MONOMER

57. MNXR36914_i, EC 3.2.2.23
   DNA + 2,6-diamino-5-formamido-4-hydroxypyrimidine <-> a DNA containing ring-opened 7-methylguanine + H2O  (intracellular)
   Genes: MetaCyc_GHGN_974_MONOMER

58. MNXR63877_i
   ATP + octanoate + lipoylprotein <-> diphosphate(3-) + AMP + a [lipoyl-carrier protein] N6-octanoyl-L-lysine  (intracellular)
   Genes: MetaCyc_GHGN_1165_MONOMER

59. MNXR63990_i, EC 2.8.1.8
   2 5'-deoxyadenosine + 2 L-methionine zwitterion + a [lipoyl-carrier protein] N6-lipoyl-L-lysine <-> 2 S-adenosyl-L-methionine + a [lipoyl-carrier protein] N6-octanoyl-L-lysine + 2 hydrogen sulfide  (intracellular)

60. MNXR24845_i, EC 2.1.1.33
   S-adenosyl-L-homocysteine + N7-methylguanine46 in tRNA <-> guanine46 in tRNA + S-adenosyl-L-methionine  (intracellular)
   Genes: MetaCyc_GHGN_555_MONOMER

61. MNXR57397_i, EC 2.1.1.187
   H(+) + N1-methylguanine745 in 23S rRNA + S-adenosyl-L-homocysteine <-> guanine745 in 23S rRNA + S-adenosyl-L-methionine  (intracellular)
   Genes: MetaCyc_GHGN_2164_MONOMER

62. MNXR57541_i, EC 2.1.1.221
   H(+) + S-adenosyl-L-homocysteine + N1-methylguanine9 in tRNA <-> guanine9 in tRNA + S-adenosyl-L-methionine  (intracellular)
   Genes: MetaCyc_GHGN_781_MONOMER

63. MNXR57540_i, EC 2.1.1.228
   H(+) + S-adenosyl-L-homocysteine + N1-methylguanine37 in tRNA <-> guanine37 in tRNA + S-adenosyl-L-methionine  (intracellular)
   Genes: MetaCyc_GHGN_781_MONOMER

64. MNXR49698_i, EC 2.1.1.-
   S-adenosyl-L-homocysteine + a methylated methyl acceptor <-> S-adenosyl-L-methionine + a demethylated methyl acceptor  (intracellular)

65. MNXR49917_i, EC 1.97.1.4
   S-adenosyl-L-methionine + a reduced flavodoxin + a [formate C acetyltransferase]-glycine <-> a [formate C acetyltransferase]-glycin -2-yl radical + a flavodoxin semiquinone + 5'-deoxyadenosine + L-methionine zwitterion  (intracellular)
   Genes: MetaCyc_GHGN_251_MONOMER or MetaCyc_GHGN_2007_MONOMER

66. MNXR57577_i, EC 4.1.99.17
   3 H(+) + 5'-deoxyadenosine + formate + L-methionine zwitterion + 4-amino-2-methyl-5-phosphonatomethylpyrimidine(2-) + carbon monoxide <-> S-adenosyl-L-methionine + 5-amino-1-(5-phosphonato-D-ribosyl)imidazol-3-ium  (intracellular)

67. S-adenosyl-L-methionine:tRNA 5-methylaminomethyl-2-thiouridine methyltransferase (MNXR59168_i), EC 2.1.1.61
   H(+) + S-adenosyl-L-homocysteine + tRNA containing 5-methylaminomethyl-2-thiouridylate <-> S-adenosyl-L-methionine + a tRNA containing 5-aminomethyl-2-thiouridine  (intracellular)
   Genes: MetaCyc_GHGN_124_MONOMER
   KEGG R00601

68. MNXR24120_i, EC 2.4.99.17
   2 H(+) + an epoxyqueuosine34 in tRNA + adenine + L-methionine zwitterion <-> a 7-aminomethyl-7-deazaguanosine34 in tRNA + S-adenosyl-L-methionine  (intracellular)
   Genes: MetaCyc_GHGN_1422_MONOMER

69. MNXR63854_i, EC 2.4.2.29
   7-ammoniomethyl-7-deazaguanine + a guanine34 in tRNA <-> a 7-aminomethyl-7-deazaguanosine34 in tRNA + guanine  (intracellular)
   Genes: MetaCyc_GHGN_2103_MONOMER

70. MNXR24172_i, EC 3.2.2.1
   H2O + guanosine <-> aldehydo-D-ribose + guanine  (intracellular)

71. MNXR6175_i, EC 3.2.2.3
   H2O + uridine <-> uracil + aldehydo-D-ribose  (intracellular)

72. MNXR20082_i, EC 3.2.2.7
   H2O + adenosine <-> adenine + aldehydo-D-ribose  (intracellular)

73. MNXR24255_i
   beta-D-ribose <-> aldehydo-D-ribose  (intracellular)

74. MNXR5507_i, EC 3.2.2.-
   H2O + cytidine <-> aldehydo-D-ribose + cytosine  (intracellular)

75. MNXR21667_i, EC 2.4.2.1
   5'-chloro-5'-deoxyadenosine + phosphate <-> 5-chloro-5-deoxyribose 1-phosphate + adenine  (intracellular)
   Genes: MetaCyc_GHGN_837_MONOMER or MetaCyc_GHGN_833_MONOMER

76. MNXR21687_i, EC 2.4.2.1
   5'-deoxy-5'-fluoroadenosine + phosphate <-> 5-fluoro-5-deoxy-D-ribose-1-phosphate + adenine  (intracellular)
   Genes: MetaCyc_GHGN_837_MONOMER or MetaCyc_GHGN_833_MONOMER

77. MNXR24137_i, EC 3.2.2.27
   uracil + an AP(apurinic or apyrimidinic) site created by glycosylic bond cleavage <-> a DNA with uracil  (intracellular)
   Genes: MetaCyc_GHGN_1174_MONOMER

78. MNXR62085_i, EC 2.4.2.29
   H(+) + queuine + a guanine34 in tRNA <-> guanine + queuosine at position 34 of a tRNA  (intracellular)
   Genes: MetaCyc_GHGN_2103_MONOMER

79. MNXR49556_i
   an epoxyqueuosine34 in tRNA <-> queuosine at position 34 of a tRNA  (intracellular)

80. S-adenosyl-L-methionine:fluoride adenosyltransferase (MNXR8095_i), EC 2.5.1.63
   5'-deoxy-5'-fluoroadenosine + L-methionine zwitterion <-> S-adenosyl-L-methionine + fluoride  (intracellular)
   Genes: MetaCyc_GHGN_487_MONOMER
   KEGG R09637

81. MNXR20781_i, EC 1.97.1.-
   S-adenosyl-L-methionine + an inactive ribonucleoside triphosphate reductase <-> an active ribonucleoside triphosphate reductase + 5'-deoxyadenosine + L-methionine zwitterion  (intracellular)
   Genes: MetaCyc_GHGN_211_MONOMER

82. MNXR61744_i, EC 3.4.11.18
   H2O + a protein with N-terminal methionine <-> L-methionine zwitterion + a peptide  (intracellular)
   Genes: MetaCyc_GHGN_1089_MONOMER

83. MNXR63596_i, EC 1.8.4.11
   thioredoxin + a protein-L-methionine-(S)-S-oxide <-> thioredoxin disulfide + H2O + L-methionine zwitterion  (intracellular)
   Genes: MetaCyc_GHGN_661_MONOMER or MetaCyc_GHGN_1365_MONOMER

84. MNXR61742_i, EC 3.4.11.15, 3.4.11.20, 3.4.11.21, 3.4.11.3, 3.4.11.6, 3.4.18.1, 3.4.21.-, 3.4.21.1, 3.4.21.10, 3.4.21.100, 3.4.21.102, 3.4.21.103, 3.4.21.106, 3.4.21.107, 3.4.21.108, 3.4.21.109, 3.4.21.112, 3.4.21.117, 3.4.21.118, 3.4.21.12, 3.4.21.19, 3.4.21.2, 3.4.21.20, 3.4.21.25, 3.4.21.26, 3.4.21.3, 3.4.21.34, 3.4.21.35, 3.4.21.36, 3.4.21.37, 3.4.21.39, 3.4.21.4, 3.4.21.48, 3.4.21.49, 3.4.21.50, 3.4.21.53, 3.4.21.57, 3.4.21.59, 3.4.21.61, 3.4.21.62, 3.4.21.63, 3.4.21.64, 3.4.21.65, 3.4.21.66, 3.4.21.67, 3.4.21.70, 3.4.21.71, 3.4.21.76, 3.4.21.78, 3.4.21.79, 3.4.21.80, 3.4.21.81, 3.4.21.82, 3.4.21.90, 3.4.21.91, 3.4.21.92, 3.4.21.93, 3.4.21.94, 3.4.21.96, 3.4.21.97, 3.4.21.99, 3.4.22.1, 3.4.22.10, 3.4.22.15, 3.4.22.16, 3.4.22.2, 3.4.22.25, 3.4.22.27, 3.4.22.3, 3.4.22.30, 3.4.22.31, 3.4.22.32, 3.4.22.33, 3.4.22.34, 3.4.22.35, 3.4.22.37, 3.4.22.38, 3.4.22.39, 3.4.22.41, 3.4.22.42, 3.4.22.43, 3.4.22.44, 3.4.22.46, 3.4.22.47, 3.4.22.48, 3.4.22.50, 3.4.22.51, 3.4.22.52, 3.4.22.6, 3.4.22.67, 3.4.22.7, 3.4.22.8, 3.4.23.1, 3.4.23.12, 3.4.23.16, 3.4.23.18, 3.4.23.19, 3.4.23.2, 3.4.23.20, 3.4.23.21, 3.4.23.22, 3.4.23.23, 3.4.23.24, 3.4.23.25, 3.4.23.26, 3.4.23.28, 3.4.23.29, 3.4.23.3, 3.4.23.30, 3.4.23.31, 3.4.23.32, 3.4.23.34, 3.4.23.40, 3.4.23.41, 3.4.23.42, 3.4.23.44, 3.4.23.47, 3.4.23.49, 3.4.23.5, 3.4.24.1, 3.4.24.11, 3.4.24.12, 3.4.24.15, 3.4.24.17, 3.4.24.18, 3.4.24.20, 3.4.24.21, 3.4.24.22, 3.4.24.23, 3.4.24.24, 3.4.24.25, 3.4.24.26, 3.4.24.27, 3.4.24.28, 3.4.24.29, 3.4.24.30, 3.4.24.31, 3.4.24.33, 3.4.24.34, 3.4.24.35, 3.4.24.36, 3.4.24.37, 3.4.24.38, 3.4.24.39, 3.4.24.40, 3.4.24.41, 3.4.24.42, 3.4.24.43, 3.4.24.44, 3.4.24.45, 3.4.24.46, 3.4.24.47, 3.4.24.48, 3.4.24.49, 3.4.24.50, 3.4.24.51, 3.4.24.52, 3.4.24.53, 3.4.24.54, 3.4.24.6, 3.4.24.60, 3.4.24.61, 3.4.24.62, 3.4.24.63, 3.4.24.65, 3.4.24.66, 3.4.24.67, 3.4.24.69, 3.4.24.72, 3.4.24.73, 3.4.24.74, 3.4.24.78, 3.4.24.81, 3.4.24.83, 3.4.24.85, 3.4.25.1, 5.3.4.1
   protein polypeptide chain <-> a peptide  (intracellular)
   Genes: MetaCyc_GHGN_643_MONOMER or MetaCyc_GHGN_2301_MONOMER or MetaCyc_GHGN_1654_MONOMER or MetaCyc_GHGN_1349_MONOMER or MetaCyc_GHGN_747_MONOMER

85. MNXR61739_i, EC 3.4.11.1, 3.4.11.14, 3.4.11.16, 3.4.11.9, 3.4.16.5, 3.4.17.1, 3.4.17.18, 3.4.17.19
   H2O + a peptide <-> an L-amino acid + a peptide  (intracellular)
   Genes: MetaCyc_GHGN_284_MONOMER or MetaCyc_GHGN_287_MONOMER or MetaCyc_GHGN_799_MONOMER

86. MNXR61746_i, EC 3.4.11.4
   H2O + tripeptide <-> an L-amino acid + dipeptide  (intracellular)
   Genes: MetaCyc_GHGN_1012_MONOMER

87. MNXR61741_i, EC 3.4.11.-, 3.4.11.13, 3.4.11.22, 3.4.11.23
   H2O + protein polypeptide chain <-> an L-amino acid + a peptide  (intracellular)
   Genes: MetaCyc_GHGN_284_MONOMER or MetaCyc_GHGN_287_MONOMER or MetaCyc_GHGN_799_MONOMER

88. MNXR36924_i, EC 3.4.13.21
   an L-amino acid + L-aspartate(1-) <-> a dipetide with aspartate at N-terminal + H2O  (intracellular)
   Genes: MetaCyc_GHGN_625_MONOMER

89. MNXR36926_i, EC 3.4.13.9
   L-proline + an L-amino acid <-> a dipeptide with proline at carboxy terminal + H2O  (intracellular)
   Genes: MetaCyc_GHGN_1598_MONOMER

90. MNXR61754_i, EC 3.4.14.11
   H2O + protein polypeptide chain <-> a peptide + dipeptide  (intracellular)
   Genes: MetaCyc_GHGN_899_MONOMER

91. MNXR61748_i, EC 3.4.11.7
   a peptide + L-glutamate <-> a L-glutamyl peptide + H2O  (intracellular)
   Genes: MetaCyc_GHGN_1873_MONOMER

92. MNXR61786_i, EC 3.4.21.89
   H2O + a peptide with a leader sequence <-> a leader sequence + a peptide  (intracellular)
   Genes: MetaCyc_GHGN_408_MONOMER

93. MNXR61767_i, EC 3.4.19.3, 3.4.19.6
   H2O + a 5-oxoprolyl-peptide <-> a peptide + 5-oxo-L-prolinate  (intracellular)
   Genes: MetaCyc_GHGN_862_MONOMER or MetaCyc_GHGN_2105_MONOMER

94. MNXR14612_i, EC 2.7.7.48, 2.7.7.6
   diphosphate(3-) + RNA <-> RNA + ribonucleoside triphosphate  (intracellular)
   Genes: MetaCyc_GHGN_498_MONOMER or MetaCyc_GHGN_242_MONOMER or MetaCyc_GHGN_1744_MONOMER or MetaCyc_GHGN_1990_MONOMER or MetaCyc_GHGN_1991_MONOMER

95. MNXR17217_i, EC 2.7.7.56, 2.7.7.8
   RNA + ribonucleoside diphosphate <-> RNA + phosphate  (intracellular)
   Genes: MetaCyc_GHGN_592_MONOMER

96. ATP:nucleoside-diphosphate phosphotransferase (MNXR8314_i), EC 2.7.4.6
   H(+) + ATP + ribonucleoside diphosphate <-> ribonucleoside triphosphate + ADP  (intracellular)
   Genes: MetaCyc_GHGN_1989_MONOMER
   KEGG R00331

97. MNXR20176_i, EC 6.3.4.15
   a biotinylated [BCCP monomer] + diphosphate(3-) + AMP <-> a [biotin-carboxyl-carrier protein monomer] + ATP + biotin  (intracellular)
   Genes: MetaCyc_GHGN_1908_MONOMER

98. MNXR62640_i, EC 2.5.1.3
   2 H(+) + 2-Methyl-4-amino-5-hydroxymethylpyrimidine diphosphate + 2-(2-carboxy-4-methylthiazol-5-yl)ethyl phosphate <-> diphosphate(3-) + CO(2) + thiamine(1+) monophosphate(2-)  (intracellular)
   Genes: MetaCyc_GHGN_719_MONOMER or MetaCyc_GHGN_726_MONOMER

99. MNXR37413_i, EC 2.3.1.41
   a 3-oxo-pimelyl-[acp] methyl ester + CO(2) + holo-[acyl-carrier protein] <-> a glutaryl-[acp] methyl ester + a malonyl-[acp]  (intracellular)
   Genes: MetaCyc_GHGN_423_MONOMER or MetaCyc_GHGN_428_MONOMER

100. MNXR21508_i, EC 1.3.1.10
   H(+) + an enoylglutaryl-[acp] methyl ester + NADPH <-> a glutaryl-[acp] methyl ester + NADP(+)  (intracellular)
   Genes: MetaCyc_GHGN_425_MONOMER

101. D-Gluconate:NADP+ 5-oxidoreductase (MNXR7181_i), EC 1.1.1.69
   H(+) + NADPH + 5-dehydro-D-gluconate <-> D-gluconate + NADP(+)  (intracellular)
   Genes: MetaCyc_GHGN_326_MONOMER
   KEGG R01740

102. MNXR23894_i
   H(+) + a cis-vaccen-2-enoyl-[acp] + NADPH <-> a cis-vaccenoyl-[acp] + NADP(+)  (intracellular)

103. MNXR37890_i, EC 3.1.2.14
   H(+) + cis-vaccenate + holo-[acyl-carrier protein] <-> a cis-vaccenoyl-[acp] + H2O  (intracellular)

104. MNXR5632_i, EC 1.1.1.-, 1.1.1.42
   H(+) + oxalatosuccinate(3-) + NADPH <-> D-threo-isocitrate(3-) + NADP(+)  (intracellular)

105. MNXR3069_i, EC 1.1.1.42
   D-threo-isocitrate(3-) + NADP(+) <-> CO(2) + 2-oxoglutarate + NADPH  (intracellular)

106. MNXR61606_i, EC 2.6.1.57
   2-oxoglutarate + aromatic amino acid <-> L-glutamate + an aromatic oxo-acid  (intracellular)
   Genes: MetaCyc_GHGN_41_MONOMER

107. pyridoxal 5'-phosphate synthase (glutamine hydrolyzing) (MNXR59040_i), EC 4.3.3.6
   H(+) + pyridoxal 5'-phosphate + 3 H2O + L-glutamate + phosphate <-> L-glutamine zwitterion + D-glyceraldehyde 3-phosphate + D-ribose 5-phosphate  (intracellular)
   Genes: MetaCyc_GHGN_1474_MONOMER
   KEGG R10089

108. pyridoxal 5'-phosphate synthase (glutamine hydrolyzing) (MNXR57584_i), EC 4.3.3.6
   H(+) + pyridoxal 5'-phosphate + 4 H2O + phosphate <-> NH4(+) + D-glyceraldehyde 3-phosphate + D-ribose 5-phosphate  (intracellular)
   Genes: MetaCyc_GHGN_1474_MONOMER
   KEGG R10088

109. Cystathionine L-homocysteine-lyase (deaminating) (MNXR14767_i), EC 4.4.1.8
   H2O + cystathionine <-> homocysteine zwitterion + NH4(+) + pyruvate  (intracellular)
   Genes: SP_1524
   KEGG R01285

110. MNXR20390_i, EC 2.1.2.10
   a [glycine-cleavage complex H protein] N6-aminomethyldihydrolipoyl-L-lysine + (6S)-5,6,7,8-tetrahydrofolate <-> a [glycine-cleavage complex H protein] N6-dihydrolipoyl-L-lysine + NH4(+) + (6R)-5,10-methylenetetrahydrofolate  (intracellular)

111. MNXR23378_i, EC 1.8.1.4
   H(+) + NADH(2-) + a [glycine-cleavage complex H protein] N6-lipoyl-L-lysine <-> a [glycine-cleavage complex H protein] N6-dihydrolipoyl-L-lysine + NAD(+)  (intracellular)

112. (S)-3-methyl-2-oxopentanoate:NAD+ 2-oxidoreductase (CoA-methylbutanoylating) (MNXR32040_i), EC 1.2.1.-, 1.2.1.25
   CoA + (S)-3-methyl-2-oxovalerate + NAD(+) <-> NADH(2-) + CO(2) + 2-methylbutanoyl-CoA  (intracellular)
   Genes: MetaCyc_GHGN_1168_MONOMER
   KEGG R03171

113. MNXR37192_i, EC 2.3.1.168
   2-methylbutanoyl-CoA + an [apo BCAA dehydrogenase E2 protein] N6-dihydrolipoyl-L-lysine <-> [lipoamide acyltransferase] N6-S-[2-methylbutanoyl]dihydrolipoyl-L-lysine + CoA  (intracellular)

114. MNXR20554_i, EC 1.2.4.4
   (S)-3-methyl-2-oxovalerate + an [apo BCAA dehydrogenase E2 protein] N6-lipoyl-L-lysine <-> [lipoamide acyltransferase] N6-S-[2-methylbutanoyl]dihydrolipoyl-L-lysine + CO(2)  (intracellular)

115. R03758 (MNXR731_i), EC 1.1.1.103
   2 H(+) + L-2-amino-3-oxobutanoate <-> ammonioacetone + CO(2)  (intracellular)
   KEGG R03758

116. MNXR64084_i, EC 2.3.1.41
   a cis-delta15-C34:1-[acp] + a malonyl-[acp] <-> a cis-delta17-3-oxo-C36:1-[acp] + CO(2) + holo-[acyl-carrier protein]  (intracellular)
   Genes: MetaCyc_GHGN_423_MONOMER or MetaCyc_GHGN_428_MONOMER

117. MNXR64086_i, EC 1.1.1.100
   H(+) + a cis-delta17-3-oxo-C36:1-[acp] + NADPH <-> a cis-delta17-3-hydroxyC36:1-[acp] + NADP(+)  (intracellular)

118. MNXR23866_i, EC 1.3.1.39
   H(+) + NADPH + a trans hex-2-enoyl-[acp] <-> NADP(+) + a hexanoyl-[acp]  (intracellular)
   Genes: MetaCyc_GHGN_425_MONOMER

119. MNXR63793_i, EC 2.3.1.41
   H(+) + a hexanoyl-[acp] + malonyl-CoA <-> CoA + CO(2) + a 3-oxo-octanoyl-[acp]  (intracellular)
   Genes: MetaCyc_GHGN_423_MONOMER or MetaCyc_GHGN_428_MONOMER

120. MNXR37881_i, EC 2.3.1.41
   CO(2) + a 3-oxo-octanoyl-[acp] + holo-[acyl-carrier protein] <-> a malonyl-[acp] + a hexanoyl-[acp]  (intracellular)

121. MNXR37315_i, EC 2.3.1.41
   a 3-oxo-cis-Δ7-tetradecenoyl-[acp] + CO(2) + holo-[acyl-carrier protein] <-> a cis-Δ5-dodecenoyl-[acp] + a malonyl-[acp]  (intracellular)
   Genes: MetaCyc_GHGN_423_MONOMER or MetaCyc_GHGN_428_MONOMER

122. MNXR24132_i, EC 1.3.1.10
   H(+) + a trans-Δ3-cis-Δ5-dodecenoyl-[acp] + NADPH <-> a cis-Δ5-dodecenoyl-[acp] + NADP(+)  (intracellular)
   Genes: MetaCyc_GHGN_425_MONOMER

123. MNXR23876_i, EC 1.3.1.39
   H(+) + NADPH + a trans dodec-2-enoyl-[acp] <-> NADP(+) + a dodecanoyl-[acp]  (intracellular)
   Genes: MetaCyc_GHGN_425_MONOMER

124. MNXR37884_i, EC 2.3.1.41
   CO(2) + a 3-oxo-myristoyl-[acp] + holo-[acyl-carrier protein] <-> a dodecanoyl-[acp] + a malonyl-[acp]  (intracellular)

125. MNXR64009_i, EC 2.3.1.41
   a cis-delta17-C36:1-[acp] + a malonyl-[acp] <-> a cis-delta19-3-oxo-C38:1-[acp] + CO(2) + holo-[acyl-carrier protein]  (intracellular)
   Genes: MetaCyc_GHGN_423_MONOMER or MetaCyc_GHGN_428_MONOMER

126. MNXR64012_i, EC 1.1.1.100
   H(+) + a cis-delta19-3-oxo-C38:1-[acp] + NADPH <-> a cis-delta19-3-hydroxyC38:1-[acp] + NADP(+)  (intracellular)

127. MNXR23883_i, EC 1.3.1.39
   H(+) + NADPH + a trans hexadecenoyl-[acp] <-> a palmitoyl-[acp] + NADP(+)  (intracellular)
   Genes: MetaCyc_GHGN_425_MONOMER

128. MNXR23954_i, EC 1.3.1.9
   H(+) + NADH(2-) + a trans hexadecenoyl-[acp] <-> a palmitoyl-[acp] + NAD(+)  (intracellular)

129. MNXR37887_i, EC 3.1.2.14
   H2O + a palmitoyl-[acp] <-> H(+) + palmitate + holo-[acyl-carrier protein]  (intracellular)

130. MNXR36854_i, EC 3.1.2.14
   H2O + an oleoyl-[acp] <-> oleate + holo-[acyl-carrier protein]  (intracellular)

131. MNXR64020_i, EC 2.3.1.41
   a cis-delta11-3-oxo-C30:1-[acp] + CO(2) + holo-[acyl-carrier protein] <-> a cis-delta9-C28:1-[acp] + a malonyl-[acp]  (intracellular)
   Genes: MetaCyc_GHGN_423_MONOMER or MetaCyc_GHGN_428_MONOMER

132. MNXR64045_i, EC 2.3.1.41
   a cis-delta5-C24:1-[acp] + a malonyl-[acp] <-> a cis-delta7-3-oxo-C26:1-[acp] + CO(2) + holo-[acyl-carrier protein]  (intracellular)
   Genes: MetaCyc_GHGN_423_MONOMER or MetaCyc_GHGN_428_MONOMER

133. MNXR64052_i, EC 1.1.1.100
   H(+) + a cis-delta7-3-oxo-C26:1-[acp] + NADPH <-> a cis-delta7-3-hydroxyC26:1-[acp] + NADP(+)  (intracellular)

134. MNXR23880_i, EC 1.3.1.39
   H(+) + NADPH + a trans tetradec-2-enoyl-[acp] <-> NADP(+) + a myristoyl-[acp]  (intracellular)
   Genes: MetaCyc_GHGN_425_MONOMER

135. MNXR63797_i, EC 2.3.1.41
   H(+) + a myristoyl-[acp] + malonyl-CoA <-> CoA + CO(2) + a 3-oxo-palmitoyl-[acp]  (intracellular)
   Genes: MetaCyc_GHGN_423_MONOMER or MetaCyc_GHGN_428_MONOMER

136. MNXR37885_i, EC 2.3.1.41
   CO(2) + a 3-oxo-palmitoyl-[acp] + holo-[acyl-carrier protein] <-> a myristoyl-[acp] + a malonyl-[acp]  (intracellular)
   Genes: MetaCyc_GHGN_423_MONOMER or MetaCyc_GHGN_428_MONOMER

137. MNXR23953_i, EC 1.3.1.9
   H(+) + NADH(2-) + a trans tetradec-2-enoyl-[acp] <-> a myristoyl-[acp] + NAD(+)  (intracellular)

138. MNXR61443_i, EC 1.1.1.178
   H(+) + NADH(2-) + 2-methylacetoacetyl-CoA(4-) <-> 2-methyl-3-hydroxybutyryl-CoA + NAD(+)  (intracellular)
   Genes: MetaCyc_GHGN_427_MONOMER

139. MNXR64201_i, EC 4.2.1.17
   H2O + 2-methylbut-2-enoyl-CoA <-> 2-methyl-3-hydroxybutyryl-CoA  (intracellular)
   Genes: MetaCyc_GHGN_421_MONOMER

140. Secondary_alcohol:NAD+ oxidoreductase (MNXR8926_i), EC 1.1.1.1, 1.1.1.-
   H(+) + NADH(2-) + ketone <-> a secondary alcohol + NAD(+)  (intracellular)
   Genes: MetaCyc_GHGN_291_MONOMER or MetaCyc_GHGN_1275_MONOMER or MetaCyc_GHGN_1863_MONOMER or MetaCyc_GHGN_2071_MONOMER or MetaCyc_GHGN_2100_MONOMER
   KEGG R00624

141. MNXR21100_i, EC 1.1.1.1
   H(+) + NADH(2-) + 3-methoxy-4-hydroxyphenylglycolaldehyde <-> 3-methoxy-4-hydroxyphenylglycol + NAD(+)  (intracellular)
   Genes: MetaCyc_GHGN_291_MONOMER or MetaCyc_GHGN_2071_MONOMER

142. MNXR22914_i, EC 1.1.1.1
   H(+) + NADH(2-) + 3-methylthiopropanal <-> 3-methylthiopropanol + NAD(+)  (intracellular)
   Genes: MetaCyc_GHGN_291_MONOMER or MetaCyc_GHGN_2071_MONOMER

143. MNXR22918_i, EC 1.8.1.4
   H(+) + NADH(2-) + an [apo BCAA dehydrogenase E2 protein] N6-lipoyl-L-lysine <-> an [apo BCAA dehydrogenase E2 protein] N6-dihydrolipoyl-L-lysine + NAD(+)  (intracellular)

144. MNXR61993_i, EC 2.3.1.168
   a [apo BCAA dehydrogenase E2 protein] N6-S-[3-methylbutanoyl]dihydrolipoyl-L-lysine + CoA <-> an [apo BCAA dehydrogenase E2 protein] N6-dihydrolipoyl-L-lysine + isovaleryl-CoA  (intracellular)